# Phenylalanine metabolism - Micrococcus sp. HOU01
KEGG pathway micu00360
Organism: Micrococcus sp. HOU01 (Prokaryotes > Bacteria > Actinomycetota > Micrococcus)
Projected from a reference pathway through KEGG orthologs, so not all of it need apply to this organism.
Only part of this genome's gene assignments is listed here.
Class: Metabolism > Amino acid metabolism

## Phenylacetate degradation, phenylaxetate => acetyl-CoA/succinyl-CoA (module M00878, partly present)
1. Phenylacetic acid => Phenylacetyl-CoA. ATP + Phenylacetic acid + CoA <=> AMP + Diphosphate + Phenylacetyl-CoA (R02539, EC 6.2.1.30). Catalysed by phenylacetate-CoA ligase: SOY78_02405.
2. Phenylacetyl-CoA => 2-(1,2-Epoxy-1,2-dihydrophenyl)acetyl-CoA. Phenylacetyl-CoA + Oxygen + NADPH + H+ <=> 2-(1,2-Epoxy-1,2-dihydrophenyl)acetyl-CoA + H2O + NADP+ (R09838, EC 1.14.13.149). Catalysed by ring-1,2-phenylacetyl-CoA epoxidase subunit PaaA: paaA (SOY78_02495); ring-1,2-phenylacetyl-CoA epoxidase subunit PaaB: paaB (SOY78_02490); ring-1,2-phenylacetyl-CoA epoxidase subunit PaaC: paaC (SOY78_02485); ring-1,2-phenylacetyl-CoA epoxidase subunit PaaD: paaD (SOY78_02480); ring-1,2-phenylacetyl-CoA epoxidase subunit PaaE: paaE (SOY78_02475).
3. 2-(1,2-Epoxy-1,2-dihydrophenyl)acetyl-CoA => 2-Oxepin-2(3H)-ylideneacetyl-CoA. Reaction R09837.
4. 2-Oxepin-2(3H)-ylideneacetyl-CoA => 3-Oxo-5,6-dehydrosuberyl-CoA semialdehyde. 2-Oxepin-2(3H)-ylideneacetyl-CoA + H2O <=> 3-Oxo-5,6-dehydrosuberyl-CoA semialdehyde (R09836, EC 3.3.2.12). Catalysed by oxepin-CoA hydrolase / 3-oxo-5,6-dehydrosuberyl-CoA semialdehyde dehydrogenase: paaZ (SOY78_02425).
5. 3-Oxo-5,6-dehydrosuberyl-CoA semialdehyde => 3-Oxo-5,6-dehydrosuberyl-CoA. 3-Oxo-5,6-dehydrosuberyl-CoA semialdehyde + NADP+ + H2O <=> 3-Oxo-5,6-dehydrosuberyl-CoA + NADPH + H+ (R09820, EC 1.2.1.91). Catalysed by oxepin-CoA hydrolase / 3-oxo-5,6-dehydrosuberyl-CoA semialdehyde dehydrogenase: paaZ.
6. 3-Oxo-5,6-dehydrosuberyl-CoA => 5-Carboxy-2-pentenoyl-CoA. Reaction R09839.
7. 5-Carboxy-2-pentenoyl-CoA => (3S)-3-Hydroxyadipyl-CoA. 5-Carboxy-2-pentenoyl-CoA + H2O <=> (3S)-3-Hydroxyadipyl-CoA (R06942, EC 4.2.1.17). Catalysed by enoyl-CoA hydratase: SOY78_11245.
8. (3S)-3-Hydroxyadipyl-CoA => 3-Oxoadipyl-CoA. Reaction R06941.
9. 3-Oxoadipyl-CoA => Succinyl-CoA. Reaction R00829.

## Further reactions
* trans-Cinnamate => cis-3-(3-Carboxyethenyl)-3,5-cyclohexadiene-1,2-diol. trans-Cinnamate + Oxygen + NADH + H+ <=> cis-3-(3-Carboxyethenyl)-3,5-cyclohexadiene-1,2-diol + NAD+ (R06783, EC 1.14.12.19). Catalysed by 3-phenylpropionate/trans-cinnamate dioxygenase ferredoxin component: SOY78_02535.
* Phenylpropanoate => cis-3-(Carboxy-ethyl)-3,5-cyclo-hexadiene-1,2-diol. Phenylpropanoate + Oxygen + NADH + H+ <=> cis-3-(Carboxy-ethyl)-3,5-cyclo-hexadiene-1,2-diol + NAD+ (R06782, EC 1.14.12.19). Catalysed by 3-phenylpropionate/trans-cinnamate dioxygenase ferredoxin component: SOY78_02535.
* Phenylacetyl-CoA => Phenylacetic acid. Phenylacetyl-CoA + H2O <=> Phenylacetic acid + CoA (R09840, EC 3.1.2.-). Catalysed by acyl-CoA thioesterase: SOY78_01905.
* Phenylpyruvate <=> L-Phenylalanine. L-Phenylalanine + 2-Oxoglutarate <=> Phenylpyruvate + L-Glutamate (R00694, EC 2.6.1.1, 2.6.1.9). Catalysed by aspartate aminotransferase: SOY78_03805; histidinol-phosphate aminotransferase: SOY78_08930.
* 2-Phenylacetamide => Phenylacetic acid. 2-Phenylacetamide + H2O <=> Phenylacetic acid + Ammonia (R02540, EC 3.5.1.4). Catalysed by amidase: SOY78_00630.
